One subsystem of 1319.3 (emmamglass/PATHGENN), a genome-scale metabolic model of Streptococcus sp. 'group B': 21 reactions and 7 genes.
The model file names no subsystems; reactions are grouped by the subsystem or pathway that their identifiers have in BiGG, VMH, KEGG or MetaCyc, so a group may be only a fragment of its pathway.
Gene identifiers with a prefix, such as pta:HPL003_12505, appear to be sequence matches in KEGG and can belong to other species.

1. 1,2-Dihydronaphthalene-1,2-diol dehydrogenase, EC 1.3.1.20
   NADP + 1,2-Dihydronaphthalene-1,2-diol -> NADPH + 1,2-Naphthalenediol + H+  (cytosol)
   Genes: pta:HPL003_12505 or ppy:PPE_00921

2. Trichloroethanol:NAD+ oxidoreductase, EC 1.1.1.1
   Chloral hydrate + NADH + H+ <-> Trichloroethanol + H2O + NAD  (cytosol)
   Genes: std:SPPN_10495 or sag:SAG0054 or sag:SAG0428

3. glutathione-S-transferase, EC 2.5.1.18
   2,3-Epoxyaflatoxin B1 + GSH <-> Aflatoxin B1exo-8,9-epoxide-GSH  (cytosol)
   Genes: sas:SAS0873 or skh:STH12_03033

4. 1,1-Dichloroethylene-Epoxide:Glutathione S-(Chloroepoxyethyl)Transferase [2-(S-Glutathionyl)Acetyl-Chloride-Forming], EC 2.5.1.18
   2,2-Dichlorooxirane + GSH <-> 2-(S-Glutathionyl)acetyl chloride + H+ + Cl-  (cytosol)
   Genes: sas:SAS0873 or skh:STH12_03033

5. Trichloroethene:Glutathione S-(1,2-Dichlorovinyl)Transferase, EC 2.5.1.18
   GSH + TCE <-> DCVG + H+ + Cl-  (cytosol)
   Genes: sas:SAS0873 or skh:STH12_03033

6. 2-(S-Glutathionyl)Acetyl-Chloride:Glutathione 2-(S-Glutathionyl)Acetyltransferase, EC 2.5.1.18
   GSH + 2-(S-Glutathionyl)acetyl chloride <-> 2-(S-Glutathionyl)acetyl glutathione + H+ + Cl-  (cytosol)
   Genes: sas:SAS0873 or skh:STH12_03033

7. Chloroacetyl-Chloride:Glutathione S-Chloroacetyltransferase, EC 2.5.1.18
   Chloroacetyl chloride + GSH <-> S-(2-Chloroacetyl)glutathione + H+ + Cl-  (cytosol)
   Genes: sas:SAS0873 or skh:STH12_03033

8. 1-Nitro-5-Hydroxy-6-Glutathionyl-5,6-Dihydronaphthalene Glutathione-Lyase (Epoxide-Forming), EC 2.5.1.18
   1-Nitronaphthalene-5,6-oxide + GSH <-> 1-Nitro-5-hydroxy-6-glutathionyl-5,6-dihydronaphthalene  (cytosol)
   Genes: sas:SAS0873 or skh:STH12_03033

9. 1-Nitro-7-Hydroxy-8-Glutathionyl-7,8-Dihydronaphthalene Glutathione-Lyase (Epoxide-Forming), EC 2.5.1.18
   1-Nitronaphthalene-7,8-oxide + GSH <-> 1-Nitro-7-hydroxy-8-glutathionyl-7,8-dihydronaphthalene  (cytosol)
   Genes: sas:SAS0873 or skh:STH12_03033

10. 2,3-Dihydro-2-S-Glutathionyl-3-Hydroxy Bromobenzene Glutathione-Lyase (Epoxide-Forming), EC 2.5.1.18
   Bromobenzene-2,3-oxide + GSH <-> 2,3-Dihydro-2-S-glutathionyl-3-hydroxy bromobenzene  (cytosol)
   Genes: sas:SAS0873 or skh:STH12_03033

11. 7,8-dihydro-7-hydroxy-8-S-glutathionyl-benzo[a]pyrene hydrolase, EC 2.5.1.18
   Benzo[a]pyrene-cis-7,8-dihydrodiol + GSH <-> 7,8-Dihydro-7-hydroxy-8-S-glutathionyl-benzo[a]pyrene + H2O  (cytosol)
   Genes: sas:SAS0873 or skh:STH12_03033

12. (1S)-Hydroxy-(2S)-Glutathionyl-1,2-Dihydronaphthalene Glutathione-Lyase (Epoxide-Forming), EC 2.5.1.18
   (1S,2R)-Naphthalene epoxide + GSH <-> (1S)-Hydroxy-(2S)-glutathionyl-1,2-dihydronaphthalene  (cytosol)
   Genes: sas:SAS0873 or skh:STH12_03033

13. S-(2,2-Dichloro-1-Hydroxy)Ethyl-Glutathione 2,2-Dichloroacetaldehyde-Lyase (Glutathione-Forming), EC 2.5.1.18
   2,2-Dichloroacetaldehyde + GSH <-> S-(2,2-Dichloro-1-hydroxy)ethyl glutathione  (cytosol)
   Genes: sas:SAS0873 or skh:STH12_03033

14. 4,5-Dihydro-4-Hydroxy-5-S-Glutathionyl-Benzo[A]Pyrene Glutathione-Lyase (Epoxide-Forming), EC 2.5.1.18
   Benzo[a]pyrene-4,5-oxide + GSH <-> 4,5-Dihydro-4-hydroxy-5-S-glutathionyl-benzo[a]pyrene  (cytosol)
   Genes: sas:SAS0873 or skh:STH12_03033

15. 2-Bromoacetaldehyde:Glutathione S-(Formylmethyl)Transferase, EC 2.5.1.18
   2-Bromoacetaldehyde + GSH <-> HBr + S-(Formylmethyl)glutathione + H+  (cytosol)
   Genes: sas:SAS0873 or skh:STH12_03033

16. 1,2-Dibromoethane:Glutathione Ethylenetransferase, EC 2.5.1.18
   1,2-Dibromoethane + GSH <-> Glutathione episulfonium ion + H+ + 2 HBr  (cytosol)
   Genes: sas:SAS0873 or skh:STH12_03033

17. (1R)-Glutathionyl-(2R)-Hydroxy-1,2-Dihydronaphthalene Glutathione-Lyase (Epoxide-Forming), EC 2.5.1.18
   GSH + (1S,2R)-Naphthalene epoxide <-> (1R)-Glutathionyl-(2R)-hydroxy-1,2-dihydronaphthalene  (cytosol)
   Genes: sas:SAS0873 or skh:STH12_03033

18. 3,4-Dihydro-3-Hydroxy-4-S-Glutathionyl Bromobenzene Glutathione-Lyase (Epoxide-Forming), EC 2.5.1.18
   Bromobenzene-3,4-oxide + GSH <-> 3,4-Dihydro-3-hydroxy-4-S-glutathionyl bromobenzene  (cytosol)
   Genes: sas:SAS0873 or skh:STH12_03033

19. 1-Nitro-5-Glutathionyl-6-Hydroxy-5,6-Dihydronaphthalene Glutathione-Lyase (Epoxide-Forming), EC 2.5.1.18
   GSH + 1-Nitronaphthalene-5,6-oxide <-> 1-Nitro-5-glutathionyl-6-hydroxy-5,6-dihydronaphthalene  (cytosol)
   Genes: sas:SAS0873 or skh:STH12_03033

20. (1R)-Hydroxy-(2R)-Glutathionyl-1,2-Dihydronaphthalene Glutathione-Lyase (Epoxide-Forming), EC 2.5.1.18
   (1R,2S)-Naphthalene epoxide + GSH <-> (1R)-Hydroxy-(2R)-glutathionyl-1,2-dihydronaphthalene  (cytosol)
   Genes: sas:SAS0873 or skh:STH12_03033

21. 1-Nitro-7-Glutathionyl-8-Hydroxy-7,8-Dihydronaphthalene Glutathione-Lyase (Epoxide-Forming), EC 2.5.1.18
   GSH + 1-Nitronaphthalene-7,8-oxide <-> 1-Nitro-7-glutathionyl-8-hydroxy-7,8-dihydronaphthalene  (cytosol)
   Genes: sas:SAS0873 or skh:STH12_03033

Genes: pta:HPL003_12505, ppy:PPE_00921, std:SPPN_10495, sag:SAG0054, sag:SAG0428, sas:SAS0873, skh:STH12_03033

Subsystem: Metabolism of xenobiotics by cytochrome P450